Fatty acid elongation in Brevibacillus brevis NBRC 100599
Subsystem of KBase model GCF_000010165.1, a genome-scale metabolic model of Brevibacillus brevis NBRC 100599. It holds 17 reactions and 17 genes.
The model file names no subsystems; reactions are grouped by the subsystem or pathway that their identifiers have in BiGG, VMH, KEGG or MetaCyc, so a group may be only a fragment of its pathway.

1. (S)-3-Hydroxyhexadecanoyl-CoA:NAD+ oxidoreductase (rxn03239_c0), EC 1.1.1.211, 1.1.1.35
   NAD + (S)-3-Hydroxyhexadecanoyl-CoA <=> NADH + H+ + 3-Oxopalmitoyl-CoA  (cytosol)
   Genes: BBR47_RS25005 and BBR47_RS23250 and BBR47_RS24495

2. myristoyl-CoA:acetylCoA C-myristoyltransferase (rxn02804_c0), EC 2.3.1.155, 2.3.1.16
   Acetyl-CoA + Myristoyl-CoA <=> CoA + 3-Oxopalmitoyl-CoA  (cytosol)
   Genes: BBR47_RS27495 or (BBR47_RS24490 and BBR47_RS27290 and BBR47_RS24990 and BBR47_RS08660 and BBR47_RS11290 and BBR47_RS24995)

3. Hexanoyl-CoA:acetyl-CoA C-acyltransferase (rxn03248_c0), EC 2.3.1.16
   Acetyl-CoA + Hexanoyl-CoA <=> CoA + 3-Oxooctanoyl-CoA  (cytosol)
   Genes: BBR47_RS27495 or (BBR47_RS24490 and BBR47_RS27290 and BBR47_RS24990 and BBR47_RS08660 and BBR47_RS11290 and BBR47_RS24995)

4. (S)-Hydroxyoctanoyl-CoA:NAD+ oxidoreductase (rxn03246_c0), EC 1.1.1.211, 1.1.1.35
   NAD + (S)-Hydroxyoctanoyl-CoA <=> NADH + H+ + 3-Oxooctanoyl-CoA  (cytosol)
   Genes: BBR47_RS23250 and BBR47_RS25005 and BBR47_RS24495

5. (S)-Hydroxydecanoyl-CoA hydro-lyase (rxn03245_c0), EC 4.2.1.17, 4.2.1.74
   (S)-Hydroxydecanoyl-CoA <=> H2O + (2E)-Decenoyl-CoA  (cytosol)
   Genes: BBR47_RS19340 and BBR47_RS14480 and BBR47_RS13895 and BBR47_RS08680 and BBR47_RS25025 and BBR47_RS25010 and BBR47_RS18750

6. (S)-3-Hydroxydodecanoyl-CoA hydro-lyase (rxn02911_c0), EC 4.2.1.17, 4.2.1.74
   (S)-3-Hydroxydodecanoyl-CoA <=> H2O + (2E)-Dodecenoyl-CoA  (cytosol)
   Genes: BBR47_RS19340 and BBR47_RS14480 and BBR47_RS13895 and BBR47_RS08680 and BBR47_RS25025 and BBR47_RS25010 and BBR47_RS18750

7. (S)-3-Hydroxytetradecanoyl-CoA:NAD+ oxidoreductase (rxn06777_c0), EC 1.1.1.211, 1.1.1.35
   NAD + (S)-3-Hydroxytetradecanoyl-CoA <=> NADH + H+ + 3-Oxotetradecanoyl-CoA  (cytosol)
   Genes: BBR47_RS23250 and BBR47_RS25005 and BBR47_RS24495

8. Lauroyl-CoA:acetyl-CoA C-acyltransferase (rxn06510_c0), EC 2.3.1.16
   Acetyl-CoA + Lauroyl-CoA <=> CoA + 3-Oxotetradecanoyl-CoA  (cytosol)
   Genes: BBR47_RS27495 or (BBR47_RS24490 and BBR47_RS27290 and BBR47_RS24990 and BBR47_RS08660 and BBR47_RS11290 and BBR47_RS24995)

9. (S)-3-Hydroxyhexadecanoyl-CoA hydro-lyase (rxn03240_c0), EC 4.2.1.17, 4.2.1.74
   (S)-3-Hydroxyhexadecanoyl-CoA <=> H2O + (2E)-Hexadecenoyl-CoA  (cytosol)
   Genes: BBR47_RS19340 and BBR47_RS14480 and BBR47_RS13895 and BBR47_RS08680 and BBR47_RS25025 and BBR47_RS25010 and BBR47_RS18750

10. (S)-Hydroxydecanoyl-CoA:NAD+ oxidoreductase (rxn03244_c0), EC 1.1.1.211, 1.1.1.35
   NAD + (S)-Hydroxydecanoyl-CoA <=> NADH + H+ + 3-Oxodecanoyl-CoA  (cytosol)
   Genes: BBR47_RS25005 and BBR47_RS23250 and BBR47_RS24495

11. Octanoyl-CoA:acetyl-CoA C-acyltransferase (rxn02680_c0), EC 2.3.1.16
   Acetyl-CoA + Octanoyl-CoA <=> CoA + 3-Oxodecanoyl-CoA  (cytosol)
   Genes: BBR47_RS27495 or (BBR47_RS24490 and BBR47_RS27290 and BBR47_RS24990 and BBR47_RS08660 and BBR47_RS11290 and BBR47_RS24995)

12. (S)-Hydroxyoctanoyl-CoA hydro-lyase (rxn03247_c0), EC 4.2.1.17, 4.2.1.74
   (S)-Hydroxyoctanoyl-CoA <=> H2O + (2E)-Octenoyl-CoA  (cytosol)
   Genes: BBR47_RS19340 and BBR47_RS14480 and BBR47_RS13895 and BBR47_RS08680 and BBR47_RS25025 and BBR47_RS25010 and BBR47_RS18750

13. Decanoyl-CoA:acetyl-CoA C-acyltransferase (rxn03243_c0), EC 2.3.1.16
   Acetyl-CoA + Decanoyl-CoA <=> CoA + 3-Oxododecanoyl-CoA  (cytosol)
   Genes: BBR47_RS27495 or (BBR47_RS24490 and BBR47_RS27290 and BBR47_RS24990 and BBR47_RS08660 and BBR47_RS11290 and BBR47_RS24995)

14. (S)-3-Hydroxydodecanoyl-CoA:NAD+ oxidoreductase (rxn03242_c0), EC 1.1.1.211, 1.1.1.35
   NAD + (S)-3-Hydroxydodecanoyl-CoA <=> NADH + H+ + 3-Oxododecanoyl-CoA  (cytosol)
   Genes: BBR47_RS23250 and BBR47_RS25005 and BBR47_RS24495

15. (S)-Hydroxyhexanoyl-CoA:NAD+ oxidoreductase (rxn03249_c0), EC 1.1.1.211, 1.1.1.35
   NAD + (S)-Hydroxyhexanoyl-CoA <=> NADH + H+ + 3-Oxohexanoyl-CoA  (cytosol)
   Genes: BBR47_RS25005 and BBR47_RS23250 and BBR47_RS24495

16. butanoyl-CoA:acetyl-CoA C-butanoyltransferase (rxn00874_c0), EC 2.3.1.16, 2.3.1.9
   Acetyl-CoA + Butyryl-CoA <=> CoA + 3-Oxohexanoyl-CoA  (cytosol)
   Genes: BBR47_RS27495 or (BBR47_RS24490 and BBR47_RS27290 and BBR47_RS24990 and BBR47_RS08660 and BBR47_RS11290 and BBR47_RS24995) or (BBR47_RS24490 and BBR47_RS27290 and BBR47_RS24990 and BBR47_RS08660 and BBR47_RS11290 and BBR47_RS24995)

17. (S)-3-Hydroxytetradecanoyl-CoA hydro-lyase (rxn03241_c0), EC 4.2.1.17, 4.2.1.74
   (S)-3-Hydroxytetradecanoyl-CoA <=> H2O + (2E)-Tetradecenoyl-CoA  (cytosol)
   Genes: BBR47_RS19340 and BBR47_RS14480 and BBR47_RS13895 and BBR47_RS08680 and BBR47_RS25025 and BBR47_RS25010 and BBR47_RS18750